# Biosynthesis of secondary metabolites - Streptococcus pneumoniae 670-6B (serotype 6B) (part 2 of 2)
KEGG pathway snb01110
Organism: Streptococcus pneumoniae 670-6B (serotype 6B) (Prokaryotes > Bacteria > Bacilli > Streptococcus)
Derived from the reference map by orthology, which does not show that the pathway is active here.

## Further reactions
* L-Glutamate <=> L-Glutamyl 5-phosphate. ATP + L-Glutamate <=> ADP + L-Glutamyl 5-phosphate (R00239, EC 2.7.2.11). Catalysed by glutamate 5-kinase: proB (SP670_1389).
* 3-Phospho-D-glycerate <=> 3-Phospho-D-glyceroyl phosphate. ATP + 3-Phospho-D-glycerate <=> ADP + 3-Phospho-D-glyceroyl phosphate (R01512, EC 2.7.2.3). Catalysed by phosphoglycerate kinase: pgk (SP670_0574).
* L-Serine <=> Pyruvate. L-Serine <=> Pyruvate + Ammonia (R00220, EC 4.3.1.17, 4.3.1.19). Catalysed by L-serine dehydratase: sdaAA (SP670_0176), sdaAB (SP670_0177); threonine dehydratase: ilvA (SP670_0524).
* L-Serine <=> O-Phospho-L-serine. O-Phospho-L-serine + H2O <=> L-Serine + Orthophosphate (R00582, EC 3.1.3.3). Catalysed by phosphoserine phosphatase: SP670_1214.
* L-Cystathionine <=> L-Homocysteine. L-Cystathionine + H2O <=> L-Homocysteine + Ammonia + Pyruvate (R01286, EC 4.4.1.13). Catalysed by cysteine-S-conjugate beta-lyase: SP670_1604.
* 2-Oxo-5-methylthiopentanoic acid <=> Homomethionine. 2-Oxo-5-methylthiopentanoic acid + L-Amino acid <=> Homomethionine + 2-Oxo acid (R08622, EC 2.6.1.-). Catalysed by branched-chain amino acid aminotransferase: ilvE.
* L-Homocysteine <=> L-Methionine. 5-Methyltetrahydropteroyltri-L-glutamate + L-Homocysteine <=> Tetrahydropteroyltri-L-glutamate + L-Methionine (R04405, EC 2.1.1.14). Catalysed by 5-methyltetrahydropteroyltriglutamate--homocysteine methyltransferase: metE (SP670_0649).
* 2-Phospho-D-glycerate <=> Phosphoenolpyruvate. 2-Phospho-D-glycerate <=> Phosphoenolpyruvate + H2O (R00658, EC 4.2.1.11). Catalysed by enolase 1/2/3: eno (SP670_1209).
* 2-Phospho-D-glycerate <=> 3-Phospho-D-glycerate (R01518, EC 5.4.2.11). Catalysed by 2,3-bisphosphoglycerate-dependent phosphoglycerate mutase: SP670_1743.
* Ammonia <=> Carbamoyl phosphate. ATP + Ammonia + HCO3- <=> ADP + Carbamoyl phosphate + H2O (R00150, EC 2.7.2.2). Catalysed by carbamate kinase: arcC (SP670_2296).
* Ammonia <=> L-Glutamine. L-Glutamine + H2O <=> L-Glutamate + Ammonia (R00256, EC 6.3.5.5). Catalysed by carbamoyl-phosphate synthase large subunit: carB; carbamoyl-phosphate synthase small subunit: carA.
* L-Proline <=> (S)-1-Pyrroline-5-carboxylate. L-Proline + NAD+ <=> (S)-1-Pyrroline-5-carboxylate + NADH + H+ (R01248, EC 1.5.1.2). Catalysed by pyrroline-5-carboxylate reductase: proC (SP670_1387).
* L-Proline <=> (S)-1-Pyrroline-5-carboxylate. L-Proline + NADP+ <=> (S)-1-Pyrroline-5-carboxylate + NADPH + H+ (R01251, EC 1.5.1.2). Catalysed by pyrroline-5-carboxylate reductase: proC.
* ATP + Glycerol <=> ADP + sn-Glycerol 3-phosphate (R00847, EC 2.7.1.30). Catalysed by glycerol kinase: glpK (SP670_2332).
* Links Glycerol and Glycerone. Glycerol + NAD+ <=> Glycerone + NADH + H+ (R01034, EC 1.1.1.6). Catalysed by glycerol dehydrogenase: SP670_0327.
* Phosphatidate <=> CDP-diacylglycerol. CTP + Phosphatidate <=> Diphosphate + CDP-diacylglycerol (R01799, EC 2.7.7.41). Catalysed by phosphatidate cytidylyltransferase: cdsA (SP670_0335).
* Phosphatidate <=> 1-Acyl-sn-glycerol 3-phosphate. Phosphatidate + CoA <=> 1-Acyl-sn-glycerol 3-phosphate + Acyl-CoA (R02241, EC 2.3.1.51). Catalysed by 1-acyl-sn-glycerol-3-phosphate acyltransferase: SP670_1708.
* ADP <=> ATP. ATP + NDP <=> ADP + Nucleoside triphosphate (R00331, EC 2.7.4.6). Catalysed by nucleoside-diphosphate kinase: SP670_2038.
* L-Glutamate 5-semialdehyde <=> L-Glutamyl 5-phosphate. L-Glutamate 5-semialdehyde + Orthophosphate + NADP+ <=> L-Glutamyl 5-phosphate + NADPH + H+ (R03313, EC 1.2.1.41). Catalysed by glutamate-5-semialdehyde dehydrogenase: proA (SP670_1388).
* S-Adenosylmethioninamine + Putrescine <=> Spermidine. S-Adenosylmethioninamine + Putrescine <=> 5'-Methylthioadenosine + Spermidine (R01920, EC 2.5.1.16). Catalysed by spermidine synthase: speE (SP670_1401).
* sn-Glycerol 3-phosphate <=> Glycerone phosphate. sn-Glycerol 3-phosphate + NAD+ <=> Glycerone phosphate + NADH + H+ (R00842, EC 1.1.1.94). Catalysed by glycerol-3-phosphate dehydrogenase (NAD(P)+): SP670_2231.
* sn-Glycerol 3-phosphate <=> Glycerone phosphate. sn-Glycerol 3-phosphate + NADP+ <=> Glycerone phosphate + NADPH + H+ (R00844, EC 1.1.1.94). Catalysed by glycerol-3-phosphate dehydrogenase (NAD(P)+): SP670_2231.
* sn-Glycerol 3-phosphate <=> Glycerone phosphate. sn-Glycerol 3-phosphate + Oxygen <=> Glycerone phosphate + Hydrogen peroxide (R00846, EC 1.1.3.21). Catalysed by alpha-glycerophosphate oxidase: SP670_2331.
* sn-Glycerol 3-phosphate <=> 1-Acyl-sn-glycerol 3-phosphate. Acyl phosphate + sn-Glycerol 3-phosphate <=> 1-Acyl-sn-glycerol 3-phosphate + Orthophosphate (R12241, EC 2.3.1.275). Catalysed by acyl phosphate:glycerol-3-phosphate acyltransferase: SP670_1473.
* D-Ribulose 5-phosphate <=> D-Xylulose 5-phosphate (R01529, EC 5.1.3.1). Catalysed by ribulose-phosphate 3-epimerase: rpe (SP670_2060).
* D-Fructose 6-phosphate <=> D-Fructose 1,6-bisphosphate. ATP + D-Fructose 6-phosphate <=> ADP + D-Fructose 1,6-bisphosphate (R00756, EC 2.7.1.11). Catalysed by 6-phosphofructokinase 1: pfkA (SP670_1425).
* D-Fructose 1,6-bisphosphate <=> Glycerone phosphate + D-Glyceraldehyde 3-phosphate (R01068, EC 4.1.2.13). Catalysed by fructose-bisphosphate aldolase, class II: fba (SP670_0664).
* D-Glyceraldehyde 3-phosphate <=> Glycerone phosphate (R01015, EC 5.3.1.1). Catalysed by triosephosphate isomerase (TIM): tpiA (SP670_1659).
* D-Glyceraldehyde 3-phosphate <=> 3-Phospho-D-glyceroyl phosphate. D-Glyceraldehyde 3-phosphate + Orthophosphate + NAD+ <=> 3-Phospho-D-glyceroyl phosphate + NADH + H+ (R01061, EC 1.2.1.12). Catalysed by glyceraldehyde 3-phosphate dehydrogenase (phosphorylating): gap (SP670_2091).
* D-Glyceraldehyde 3-phosphate + D-Fructose 6-phosphate <=> D-Erythrose 4-phosphate + D-Xylulose 5-phosphate. D-Fructose 6-phosphate + D-Glyceraldehyde 3-phosphate <=> D-Erythrose 4-phosphate + D-Xylulose 5-phosphate (R01067, EC 2.2.1.1). Catalysed by transketolase: SP670_1700, SP670_2110, SP670_2271, SP670_2272.
* D-Glyceraldehyde 3-phosphate + Sedoheptulose 7-phosphate <=> D-Xylulose 5-phosphate + D-Ribose 5-phosphate. Sedoheptulose 7-phosphate + D-Glyceraldehyde 3-phosphate <=> D-Ribose 5-phosphate + D-Xylulose 5-phosphate (R01641, EC 2.2.1.1). Catalysed by transketolase: SP670_1700, SP670_2110, SP670_2271, SP670_2272.
* D-Ribose 5-phosphate <=> 5-Phospho-alpha-D-ribose 1-diphosphate. ATP + D-Ribose 5-phosphate <=> AMP + 5-Phospho-alpha-D-ribose 1-diphosphate (R01049, EC 2.7.6.1). Catalysed by ribose-phosphate pyrophosphokinase: SP670_0105, SP670_1244.
* D-Ribose 5-phosphate <=> D-Ribulose 5-phosphate (R01056, EC 5.3.1.6). Catalysed by ribose 5-phosphate isomerase A: rpiA (SP670_1498).
* 2-Oxoadipate <=> Glutaryl-CoA. 2-Oxoadipate + CoA + NAD+ <=> Glutaryl-CoA + CO2 + NADH + H+ (R01933, EC 1.2.1.-). Catalysed by dihydrolipoyl dehydrogenase: lpdA.
* Deacetylcephalosporin C <=> Cephalosporin C. Cephalosporin C + H2O <=> Deacetylcephalosporin C + Acetate (R03062, EC 3.1.1.41). Catalysed by cephalosporin-C deacetylase: SP670_1786.
* Indole <=> L-Tryptophan. L-Serine + Indole <=> L-Tryptophan + H2O (R00674, EC 4.2.1.20). Catalysed by tryptophan synthase alpha chain: trpA; tryptophan synthase beta chain: trpB.
* L-Arginine <=> L-Citrulline. L-Arginine + H2O <=> L-Citrulline + Ammonia (R00552, EC 3.5.3.6). Catalysed by arginine deiminase: arcA (SP670_2294).
* L-Arginine <=> Agmatine. L-Arginine <=> Agmatine + CO2 (R00566, EC 4.1.1.19). Catalysed by arginine decarboxylase: SP670_1404.
* Agmatine <=> N-Carbamoylputrescine. Agmatine + H2O <=> N-Carbamoylputrescine + Ammonia (R01416, EC 3.5.3.12). Catalysed by agmatine deiminase: aguA (SP670_1398).
* Agmatine <=> N1-[(S)-3-amino-3-carboxypropyl]agmatine. N1-[(S)-3-amino-3-carboxypropyl]agmatine + NADP+ + H2O <=> Agmatine + L-Aspartate 4-semialdehyde + NADPH + H+ (R13291, EC 1.5.1.55). Catalysed by carboxyaminopropylagmatine dehydrogenase: lys (SP670_1400).
* N1-[(S)-3-amino-3-carboxypropyl]agmatine <=> N1-(3-Aminopropyl)agmatine. N1-[(S)-3-amino-3-carboxypropyl]agmatine <=> N1-(3-Aminopropyl)agmatine + CO2 (R13284, EC 4.1.1.127). Catalysed by carboxyaminopropylagmatine decarboxylase: nspC (SP670_1399).
* Prephenate <=> 3-(4-Hydroxyphenyl)pyruvate. Prephenate + NAD+ <=> 3-(4-Hydroxyphenyl)pyruvate + CO2 + NADH + H+ (R01728, EC 1.3.1.12). Catalysed by prephenate dehydrogenase: SP670_0923.
* D-Glucose 1-phosphate <=> alpha-D-Glucose 6-phosphate (R00959, EC 5.4.2.2). Catalysed by phosphoglucomutase: SP670_0799.
* alpha-D-Glucose 6-phosphate <=> beta-D-Glucose 6-phosphate (R02739, EC 5.3.1.9). Catalysed by glucose-6-phosphate isomerase: pgi (SP670_2211).
* beta-D-Glucose 6-phosphate <=> D-Glucono-1,5-lactone 6-phosphate. beta-D-Glucose 6-phosphate + NADP+ <=> D-Glucono-1,5-lactone 6-phosphate + NADPH + H+ (R02736, EC 1.1.1.363, 1.1.1.49). Catalysed by glucose-6-phosphate 1-dehydrogenase: zwf (SP670_1036).
* D-Glucono-1,5-lactone 6-phosphate <=> 6-Phospho-D-gluconate. D-Glucono-1,5-lactone 6-phosphate + H2O <=> 6-Phospho-D-gluconate (R02035, EC 3.1.1.31). Catalysed by 6-phosphogluconolactonase: SP670_0792.
* 6-Phospho-D-gluconate <=> D-Ribulose 5-phosphate. 6-Phospho-D-gluconate + NADP+ <=> D-Ribulose 5-phosphate + CO2 + NADPH + H+ (R01528, EC 1.1.1.44). Catalysed by 6-phosphogluconate dehydrogenase: gnd (SP670_0443).
* 6-Phospho-D-gluconate <=> D-Ribulose 5-phosphate. 6-Phospho-D-gluconate + NAD+ <=> D-Ribulose 5-phosphate + CO2 + NADH + H+ (R10221, EC 1.1.1.343). Catalysed by 6-phosphogluconate dehydrogenase: gnd.
* beta-D-Glucose 6-phosphate <=> D-Glucono-1,5-lactone 6-phosphate. beta-D-Glucose 6-phosphate + NAD+ <=> D-Glucono-1,5-lactone 6-phosphate + NADH + H+ (R10907, EC 1.1.1.363). Catalysed by glucose-6-phosphate 1-dehydrogenase: zwf.
* alpha-D-Glucose 6-phosphate <=> beta-D-Fructose 6-phosphate (R02740, EC 5.3.1.9). Catalysed by glucose-6-phosphate isomerase: pgi.
* alpha-D-Glucose 6-phosphate <=> D-Fructose 6-phosphate (R13199, EC 5.3.1.9). Catalysed by glucose-6-phosphate isomerase: pgi.
* D-Glucose 1-phosphate <=> D-Glucose 6-phosphate (R08639, EC 5.4.2.2). Catalysed by phosphoglucomutase: SP670_0799.
* D-Glucose 6-phosphate <=> D-Glucose. ATP + D-Glucose <=> ADP + D-Glucose 6-phosphate (R00299, EC 2.7.1.2). Catalysed by glucokinase: SP670_0727.
* D-Glucose 6-phosphate <=> D-Fructose 6-phosphate (R00771, EC 5.3.1.9). Catalysed by glucose-6-phosphate isomerase: pgi.
* 1D-myo-Inositol 3-phosphate <=> myo-Inositol. 1D-myo-Inositol 3-phosphate + H2O <=> myo-Inositol + Orthophosphate (R01187, EC 3.1.3.25). Catalysed by myo-inositol-1(or 4)-monophosphatase: SP670_0894.
* Starch <=> D-Glucose 1-phosphate. Starch + Orthophosphate <=> Amylose + D-Glucose 1-phosphate (R02111, EC 2.4.1.1). Catalysed by glycogen phosphorylase: SP670_2246; 4-alpha-glucanotransferase: malQ (SP670_2247); pullulanase: pulA (SP670_1221).
* Starch <=> Maltose + Dextrin. Starch <=> Dextrin + Maltose (R02112, EC 3.2.1.1, 3.2.1.133). Catalysed by alpha-amylase: SP670_0915; cyclomaltodextrinase / maltogenic alpha-amylase / neopullulanase: SP670_1277.
* Maltodextrin <=> Maltose. Maltodextrin + H2O <=> Maltose (R11262, EC 3.2.1.1, 3.2.1.133). Catalysed by alpha-amylase: SP670_0915; cyclomaltodextrinase / maltogenic alpha-amylase / neopullulanase: SP670_1277.
* L-Homoserine <=> O-Succinyl-L-homoserine. Succinyl-CoA + L-Homoserine <=> CoA + O-Succinyl-L-homoserine (R01777, EC 2.3.1.46). Catalysed by homoserine O-succinyltransferase/O-acetyltransferase: metA (SP670_1661).
* O-Succinyl-L-homoserine <=> Succinate + L-Cystathionine. O-Succinyl-L-homoserine + L-Cysteine <=> L-Cystathionine + Succinate (R03260, EC 2.5.1.48). Catalysed by cystathionine gamma-synthase: SP670_1605.
* L-Threonine <=> 2-Oxobutanoate. L-Threonine <=> 2-Oxobutanoate + Ammonia (R00996, EC 4.3.1.19). Catalysed by threonine dehydratase: ilvA.
* Fe-coproporphyrin III <=> Coproporphyrin III. Fe-coproporphyrin III + 2 H+ <=> Coproporphyrin III + Fe2+ (R11329, EC 4.99.1.9). Catalysed by protoporphyrin/coproporphyrin ferrochelatase: hemH.
* Aminofructose 6-phosphate <=> Iminoerythrose 4-phosphate. Aminofructose 6-phosphate + D-Ribose 5-phosphate <=> Iminoerythrose 4-phosphate + Sedoheptulose 7-phosphate (R06590, EC 2.2.1.1). Catalysed by transketolase: SP670_1700, SP670_2110, SP670_2271, SP670_2272.
* AMP <=> ADP. ATP + AMP <=> 2 ADP (R00127, EC 2.7.4.3). Catalysed by adenylate kinase: SP670_0304.
* IMP <=> 1-(5'-Phosphoribosyl)-5-formamido-4-imidazolecarboxamide. IMP + H2O <=> 1-(5'-Phosphoribosyl)-5-formamido-4-imidazolecarboxamide (R01127, EC 3.5.4.10). Catalysed by phosphoribosylaminoimidazolecarboxamide formyltransferase / IMP cyclohydrolase: purH (SP670_0128).
* IMP <=> Xanthosine 5'-phosphate. IMP + NAD+ + H2O <=> Xanthosine 5'-phosphate + NADH + H+ (R01130, EC 1.1.1.205). Catalysed by IMP dehydrogenase: guaB (SP670_2372).
* Xanthosine 5'-phosphate <=> Xanthine. Xanthosine 5'-phosphate + Diphosphate <=> Xanthine + 5-Phospho-alpha-D-ribose 1-diphosphate (R02142, EC 2.4.2.22, 2.4.2.8). Catalysed by hypoxanthine phosphoribosyltransferase: hpt (SP670_0035); xanthine phosphoribosyltransferase: xpt (SP670_1921).
* Xanthosine <=> Xanthine. Xanthosine + Orthophosphate <=> Xanthine + alpha-D-Ribose 1-phosphate (R02297, EC 2.4.2.1). Catalysed by purine-nucleoside phosphorylase: SP670_1495; purine-nucleoside phosphorylase: deoD (SP670_1490).
* L-Asparagine <=> L-Aspartate. ATP + L-Aspartate + Ammonia <=> AMP + Diphosphate + L-Asparagine (R00483, EC 6.3.1.1). Catalysed by aspartate--ammonia ligase: asnA (SP670_2049).
* L-Asparagine <=> L-Aspartate. L-Asparagine + H2O <=> L-Aspartate + Ammonia (R00485, EC 3.5.1.1). Catalysed by L-asparaginase: SP670_2076.
* (S)-Lactate <=> Pyruvate. (S)-Lactate + NAD+ <=> Pyruvate + NADH + H+ (R00703, EC 1.1.1.27). Catalysed by L-lactate dehydrogenase: SP670_1059.
* Ethanol <=> Acetaldehyde. Ethanol + NAD+ <=> Acetaldehyde + NADH + H+ (R00754, EC 1.1.1.1). Catalysed by acetaldehyde dehydrogenase / alcohol dehydrogenase: SP670_2105; alcohol dehydrogenase, propanol-preferring: SP670_0357.
* 5-Phosphoribosylamine <=> 5-Phospho-alpha-D-ribose 1-diphosphate. 5-Phosphoribosylamine + Diphosphate + L-Glutamate <=> L-Glutamine + 5-Phospho-alpha-D-ribose 1-diphosphate + H2O (R01072, EC 2.4.2.14). Catalysed by amidophosphoribosyltransferase: purF (SP670_0124).
* L-Leucine <=> 4-Methyl-2-oxopentanoate. L-Leucine + 2-Oxoglutarate <=> 4-Methyl-2-oxopentanoate + L-Glutamate (R01090, EC 2.6.1.42). Catalysed by branched-chain amino acid aminotransferase: ilvE.
* alpha-D-Glucose <=> beta-D-Glucose (R01602, EC 5.1.3.3). Catalysed by aldose 1-epimerase: SP670_0143.
* beta-D-Glucose <=> beta-D-Glucose 6-phosphate. ATP + beta-D-Glucose <=> ADP + beta-D-Glucose 6-phosphate (R01600, EC 2.7.1.2). Catalysed by glucokinase: SP670_0727.
* Apo-[acyl-carrier protein] <=> Acyl-carrier protein. CoA + Apo-[acyl-carrier protein] <=> Adenosine 3',5'-bisphosphate + Acyl-carrier protein (R01625, EC 2.7.8.7). Catalysed by holo-[acyl-carrier protein] synthase: acpS (SP670_1790).
* alpha-D-Glucose <=> alpha-D-Glucose 6-phosphate. ATP + alpha-D-Glucose <=> ADP + alpha-D-Glucose 6-phosphate (R01786, EC 2.7.1.2). Catalysed by glucokinase: SP670_0727.
* N6-Acetyl-LL-2,6-diaminoheptanedioate <=> LL-2,6-Diaminoheptanedioate. N6-Acetyl-LL-2,6-diaminoheptanedioate + H2O <=> Acetate + LL-2,6-Diaminoheptanedioate (R02733, EC 3.5.1.47). Catalysed by N-acetyldiaminopimelate deacetylase: SP670_2235.
* (R,R)-Butane-2,3-diol <=> (R)-Acetoin. (R,R)-Butane-2,3-diol + NAD+ <=> (R)-Acetoin + NADH + H+ (R02946, EC 1.1.1.4). Catalysed by (R,R)-butanediol dehydrogenase / meso-butanediol dehydrogenase / diacetyl reductase: SP670_0510.
* 5-Phosphoribosylamine <=> 5'-Phosphoribosylglycinamide. ATP + 5-Phosphoribosylamine + Glycine <=> ADP + Orthophosphate + 5'-Phosphoribosylglycinamide (R04144, EC 6.3.4.13). Catalysed by phosphoribosylamine---glycine ligase: purD (SP670_0129).
* 5'-Phosphoribosylglycinamide <=> 5'-Phosphoribosyl-N-formylglycinamide. 10-Formyltetrahydrofolate + 5'-Phosphoribosylglycinamide <=> Tetrahydrofolate + 5'-Phosphoribosyl-N-formylglycinamide (R04325, EC 2.1.2.2). Catalysed by phosphoribosylglycinamide formyltransferase 1: purN (SP670_0126).
* 5'-Phosphoribosyl-N-formylglycinamide <=> 2-(Formamido)-N1-(5'-phosphoribosyl)acetamidine. ATP + 5'-Phosphoribosyl-N-formylglycinamide + L-Glutamine + H2O <=> ADP + Orthophosphate + 2-(Formamido)-N1-(5'-phosphoribosyl)acetamidine + L-Glutamate (R04463, EC 6.3.5.3). Catalysed by phosphoribosylformylglycinamidine synthase: SP670_0123.
* 2-(Formamido)-N1-(5'-phosphoribosyl)acetamidine <=> Aminoimidazole ribotide. ATP + 2-(Formamido)-N1-(5'-phosphoribosyl)acetamidine <=> ADP + Orthophosphate + Aminoimidazole ribotide (R04208, EC 6.3.3.1). Catalysed by phosphoribosylformylglycinamidine cyclo-ligase: purM (SP670_0125).
* Aminoimidazole ribotide <=> 5-Carboxyamino-1-(5-phospho-D-ribosyl)imidazole. ATP + Aminoimidazole ribotide + HCO3- <=> ADP + Orthophosphate + 5-Carboxyamino-1-(5-phospho-D-ribosyl)imidazole (R07404, EC 6.3.4.18). Catalysed by 5-(carboxyamino)imidazole ribonucleotide synthase: purK (SP670_0132).
* 5-Carboxyamino-1-(5-phospho-D-ribosyl)imidazole <=> 1-(5-Phospho-D-ribosyl)-5-amino-4-imidazolecarboxylate (R07405, EC 5.4.99.18). Catalysed by 5-(carboxyamino)imidazole ribonucleotide mutase: purE (SP670_0131).
* 1-(5-Phospho-D-ribosyl)-5-amino-4-imidazolecarboxylate <=> 1-(5'-Phosphoribosyl)-5-amino-4-(N-succinocarboxamide)-imidazole. ATP + 1-(5-Phospho-D-ribosyl)-5-amino-4-imidazolecarboxylate + L-Aspartate <=> ADP + Orthophosphate + 1-(5'-Phosphoribosyl)-5-amino-4-(N-succinocarboxamide)-imidazole (R04591, EC 6.3.2.6). Catalysed by phosphoribosylaminoimidazole-succinocarboxamide synthase: purC (SP670_0122).
* 1-(5'-Phosphoribosyl)-5-amino-4-(N-succinocarboxamide)-imidazole <=> 1-(5'-Phosphoribosyl)-5-amino-4-imidazolecarboxamide. 1-(5'-Phosphoribosyl)-5-amino-4-(N-succinocarboxamide)-imidazole <=> Fumarate + 1-(5'-Phosphoribosyl)-5-amino-4-imidazolecarboxamide (R04559, EC 4.3.2.2). Catalysed by adenylosuccinate lyase: purB (SP670_0134).
* 1-(5'-Phosphoribosyl)-5-amino-4-imidazolecarboxamide <=> 1-(5'-Phosphoribosyl)-5-formamido-4-imidazolecarboxamide. 10-Formyltetrahydrofolate + 1-(5'-Phosphoribosyl)-5-amino-4-imidazolecarboxamide <=> Tetrahydrofolate + 1-(5'-Phosphoribosyl)-5-formamido-4-imidazolecarboxamide (R04560, EC 2.1.2.3). Catalysed by phosphoribosylaminoimidazolecarboxamide formyltransferase / IMP cyclohydrolase: purH.
* N6-Acetyl-LL-2,6-diaminoheptanedioate <=> N-Acetyl-L-2-amino-6-oxopimelate. N6-Acetyl-LL-2,6-diaminoheptanedioate + 2-Oxoglutarate <=> N-Acetyl-L-2-amino-6-oxopimelate + L-Glutamate (R04467, EC 2.6.1.-). Catalysed by aminotransferase: SP670_0112.
* meso-2,3-Butanediol <=> (S)-Acetoin. meso-2,3-Butanediol + NAD+ <=> (S)-Acetoin + NADH + H+ (R10504, EC 1.1.1.-). Catalysed by (R,R)-butanediol dehydrogenase / meso-butanediol dehydrogenase / diacetyl reductase: SP670_0510.
* Links Sinigrin and Sinigrin-6-phosphate. Sinigrin + Protein N(pi)-phospho-L-histidine <=> Sinigrin-6-phosphate + Protein histidine (R13791, EC 2.7.1.-). Catalysed by beta-glucoside PTS system EIICBA component: SP670_0641.
* UDP-glucose <=> D-Glucose 1-phosphate. UTP + D-Glucose 1-phosphate <=> Diphosphate + UDP-glucose (R00289, EC 2.7.7.9). Catalysed by UTP--glucose-1-phosphate uridylyltransferase: galU (SP670_2232).
* D-Fructose <=> D-Fructose 6-phosphate. ATP + D-Fructose <=> ADP + D-Fructose 6-phosphate (R00760, EC 2.7.1.4). Catalysed by fructokinase: SP670_1814.
* Sucrose <=> D-Fructose. Sucrose + H2O <=> D-Fructose + D-Glucose (R00801, EC 3.2.1.26). Catalysed by beta-fructofuranosidase: SP670_1817, SP670_1872.
* Enzyme N6-(dihydrolipoyl)lysine + NAD+ <=> Enzyme N6-(lipoyl)lysine + NADH + H+ (R07618, EC 1.8.1.4). Catalysed by dihydrolipoyl dehydrogenase: lpdA.
* Sinigrin-6-phosphate + H2O <=> Allyl isothiocyanate + Sulfate + D-Glucose 6-phosphate (R13792, EC 3.2.1.86). Catalysed by 6-phospho-beta-glucosidase: SP670_0338, SP670_0372, SP670_0642, SP670_2101.

## Other genes on the map
* plsX (SP670_0114): fatty acid/phospholipid synthesis protein PlsX [K03621; EC 2.3.1.274]
* aguB (SP670_1397): N-carbamoylputrescine amidase [K12251; EC 3.5.1.53]
* SP670_1354: endo-beta-N-acetylglucosaminidase [K23989; EC 3.2.1.96]

## Modules complete in this genome
* Valine/isoleucine biosynthesis, pyruvate => valine / 2-oxobutanoate => isoleucine (M00019)
* Cysteine biosynthesis, serine => cysteine (M00021)
* Tryptophan biosynthesis, chorismate => tryptophan (M00023)
* Riboflavin biosynthesis, plants and bacteria, GTP => riboflavin/FMN/FAD (M00125)
* C10-C20 isoprenoid biosynthesis, bacteria (M00364)
* Threonine biosynthesis, aspartate => homoserine => threonine (M00018)
* dTDP-L-Rha biosynthesis, Glc-1P => dTDP-L-Rha (M00793)

## Related pathways
* Glycolysis / Gluconeogenesis; Citrate cycle (TCA cycle); Pentose phosphate pathway; Ascorbate and aldarate metabolism; Arginine biosynthesis; Purine metabolism; Alanine, aspartate and glutamate metabolism; Glycine, serine and threonine metabolism; Monobactam biosynthesis; Cysteine and methionine metabolism; Valine, leucine and isoleucine degradation; Valine, leucine and isoleucine biosynthesis; Lysine biosynthesis; Carbapenem biosynthesis; Phenylalanine, tyrosine and tryptophan biosynthesis; Cyanoamino acid metabolism; Starch and sucrose metabolism; Streptomycin biosynthesis; Polyketide sugar unit biosynthesis; Acarbose and validamycin biosynthesis; Glycerophospholipid metabolism; Glyoxylate and dicarboxylate metabolism; Butanoate metabolism; Riboflavin metabolism; Pantothenate and CoA biosynthesis; Porphyrin metabolism; Terpenoid backbone biosynthesis
